model_r7 (LabFisUFV/lista-GEM): Citrate cycle (TCA cycle)
Organism: an organism or community that the file does not name
25 reactions and 27 genes.
The model file names no subsystems; reactions are grouped by the subsystem or pathway that their identifiers have in BiGG, VMH, KEGG or MetaCyc, so a group may be only a fragment of its pathway.

reaction | equation | compartment | EC | gene rule | PMID
citrate to cis-aconitate(3-), cytoplasmic | citrate <-> cis-aconitate + H2O | cytoplasm | 4.2.1.3 | ODQ71902.1 or ODQ72528.1 | -
cis-aconitate(3-) to isocitrate | cis-aconitate + H2O <-> isocitrate | cytoplasm | 4.2.1.3 | ODQ71902.1 or ODQ72528.1 | -
isocitrate dehydrogenase (NADP) | isocitrate + NADP(+) -> 2-oxoglutarate + carbon dioxide + NADPH | cytoplasm | 1.1.1.42 | ODQ71238.1 | -
fumarase | fumarate + H2O <-> (S)-malate | mitochondrion | 4.2.1.2 | ODQ76133.1 | -
malate dehydrogenase | (S)-malate + NAD <-> H+ + NADH + oxaloacetate | mitochondrion | 1.1.1.37 | ODQ71211.1 or ODQ72602.1 | -
2-methylcitrate synthase | H2O + oxaloacetate + propionyl-CoA -> 2-methylcitrate + coenzyme A + H+ | mitochondrion | 2.3.3.1 | ODQ74140.1 or ODQ76391.1 | -
citrate synthase | acetyl-CoA + H2O + oxaloacetate -> citrate + coenzyme A + H+ | mitochondrion | 2.3.3.1 | ODQ74140.1 or ODQ76391.1 | -
citrate to cis-aconitate(3-) | citrate <-> cis-aconitate + H2O | mitochondrion | 4.2.1.3 | ODQ71902.1 or ODQ72528.1 | -
cis-aconitate(3-) to isocitrate | cis-aconitate + H2O <-> isocitrate | mitochondrion | 4.2.1.3 | ODQ71902.1 or ODQ72528.1 | -
isocitrate dehydrogenase (NAD+) | isocitrate + NAD -> 2-oxoglutarate + carbon dioxide + NADH | mitochondrion | 1.1.1.41 | ODQ68909.1 or ODQ71761.1 or ODQ73490.1 | -
oxoglutarate dehydrogenase (lipoamide) | 2-oxoglutarate + H+ + lipoamide -> carbon dioxide + S(8)-succinyldihydrolipoamide | mitochondrion | 1.2.4.2, 1.8.1.4, 2.3.1.61 | ODQ72966.1 and ODQ76554.1 and ODQ74141.1 | -
oxoglutarate dehydrogenase (dihydrolipoamide S-succinyltransferase) | coenzyme A + S(8)-succinyldihydrolipoamide -> dihydrolipoamide + succinyl-CoA | mitochondrion | 1.2.4.2, 1.8.1.4, 2.3.1.61 | ODQ72966.1 and ODQ76554.1 and ODQ74141.1 | -
glycine-cleavage complex (lipoamide) | dihydrolipoamide + NAD -> H+ + lipoamide + NADH | mitochondrion | 1.2.4.2, 1.4.4.2, 1.8.1.4, 2.1.2.10, 2.3.1.61 | (ODQ72966.1 and ODQ76554.1 and ODQ74141.1) or (ODQ72966.1 and ODQ76554.1 and ODQ74141.1) or ODQ74141.1 | -
succinate-CoA ligase (ADP-forming) | ADP + phosphate + succinyl-CoA -> ATP + coenzyme A + succinate | mitochondrion | 6.2.1.5 | ODQ76583.1 and ODQ74215.1 | -
isocitrate dehydrogenase | isocitrate + NADP(+) -> 2-oxoglutarate + carbon dioxide + NADPH | mitochondrion | 1.1.1.42 | ODQ71238.1 | -
fumarase, cytoplasmic | fumarate + H2O <-> (S)-malate | cytoplasm | 4.2.1.2 | ODQ76133.1 | -
malate dehydrogenase, cytoplasmic | (S)-malate + NAD <-> H+ + NADH + oxaloacetate | cytoplasm | 1.1.1.37 | ODQ71211.1 or ODQ72602.1 | -
phosphoenolpyruvate carboxykinase | ATP + oxaloacetate -> ADP + carbon dioxide + phosphoenolpyruvate | cytoplasm | 4.1.1.49 | ODQ75488.1 | -
isocitrate dehydrogenase (NADP+), peroxisomal | isocitrate + NADP(+) -> 2-oxoglutarate + carbon dioxide + NADPH | peroxisome | 1.1.1.42 | ODQ71238.1 | -
itaconate-CoA ligase (ADP-forming) | ATP + coenzyme A + itaconate <-> ADP + itaconyl-CoA + phosphate | mitochondrion | 6.2.1.5 | ODQ76583.1 and ODQ74215.1 | -
malate dehydrogenase, peroxisomal | (S)-malate + NAD <-> H+ + NADH + oxaloacetate | peroxisome | 1.1.1.37 | ODQ71211.1 or ODQ72602.1 | -
citrate synthase, peroxisomal | acetyl-CoA + H2O + oxaloacetate -> citrate + coenzyme A + H+ | peroxisome | 2.3.3.16 | ODQ75459.1 | -
pyruvate carboxylase | ATP + bicarbonate + pyruvate -> ADP + H+ + oxaloacetate + phosphate | cytoplasm | 6.4.1.1 | ODQ71719.1 or ODQ71781.1 or ODQ73523.1 | -
pyruvate dehydrogenase | coenzyme A + NAD + pyruvate -> acetyl-CoA + carbon dioxide + NADH | mitochondrion | 1.2.4.1, 1.8.1.4, 2.3.1.12 | ODQ70549.1 and ODQ74985.1 and ODQ76554.1 and ODQ71639.1 and ODQ75009.1 | -
ATP-citrate lyase | ATP + citrate + coenzyme A -> acetyl-CoA + ADP + oxaloacetate + phosphate | cytoplasm | 2.3.3.8 | ODQ70679.1 or (ODQ70680.1 and ODQ70679.1) or ODQ70680.1 | -

Genes: ODQ74140.1, ODQ76391.1, ODQ71902.1, ODQ72528.1, ODQ75459.1, ODQ76133.1, ODQ72966.1, ODQ76554.1, ODQ74141.1, ODQ68909.1, ODQ71761.1, ODQ73490.1, ODQ71238.1, ODQ76583.1, ODQ74215.1, ODQ71211.1, ODQ72602.1, ODQ75488.1, ODQ71719.1, ODQ71781.1, ODQ73523.1, ODQ70549.1, ODQ74985.1, ODQ71639.1, ODQ75009.1, ODQ70679.1, ODQ70680.1